Pathway: Biosynthesis of nucleotide sugars - Bacillus spizizenii T30
KEGG pathway bit01250
Organism: Bacillus spizizenii T30 (Prokaryotes > Bacteria > Bacilli > Bacillus)
The steps and any description are KEGG's general ones. This genome's genes are matched to them by orthology.
Class: Pathway map

## UDP-MurNAc biosynthesis, Fru-6P => UDP-MurNAc (module M00995, complete in this genome)
1. D-Fructose 6-phosphate => D-Glucosamine 6-phosphate. L-Glutamine + D-Fructose 6-phosphate <=> L-Glutamate + D-Glucosamine 6-phosphate (R00768, EC 2.6.1.16). Catalysed by glutamine---fructose-6-phosphate transaminase (isomerizing): BIS30_11440.
2. D-Glucosamine 6-phosphate => alpha-D-Glucosamine 1-phosphate. alpha-D-Glucosamine 1-phosphate <=> D-Glucosamine 6-phosphate (R02060, EC 5.4.2.10). Catalysed by phosphoglucosamine mutase: BIS30_11435.
3. alpha-D-Glucosamine 1-phosphate => N-Acetyl-alpha-D-glucosamine 1-phosphate. Acetyl-CoA + alpha-D-Glucosamine 1-phosphate <=> CoA + N-Acetyl-alpha-D-glucosamine 1-phosphate (R05332, EC 2.3.1.157). Catalysed by bifunctional UDP-N-acetylglucosamine pyrophosphorylase / glucosamine-1-phosphate N-acetyltransferase: glmU (BIS30_10665).
4. N-Acetyl-alpha-D-glucosamine 1-phosphate => UDP-N-acetyl-alpha-D-glucosamine. UTP + N-Acetyl-alpha-D-glucosamine 1-phosphate <=> Diphosphate + UDP-N-acetyl-alpha-D-glucosamine (R00416, EC 2.7.7.23). Catalysed by bifunctional UDP-N-acetylglucosamine pyrophosphorylase / glucosamine-1-phosphate N-acetyltransferase: glmU.
5. UDP-N-acetyl-alpha-D-glucosamine => UDP-N-acetyl-3-(1-carboxyvinyl)-D-glucosamine. Phosphoenolpyruvate + UDP-N-acetyl-alpha-D-glucosamine <=> UDP-N-acetyl-3-(1-carboxyvinyl)-D-glucosamine + Orthophosphate (R00660, EC 2.5.1.7). Catalysed by UDP-N-acetylglucosamine 1-carboxyvinyltransferase: BIS30_08095, BIS30_08275.
6. UDP-N-acetyl-3-(1-carboxyvinyl)-D-glucosamine => UDP-N-acetylmuramate. UDP-N-acetylmuramate + NAD+ <=> UDP-N-acetyl-3-(1-carboxyvinyl)-D-glucosamine + NADH + H+ (R03191, EC 1.3.1.98). Catalysed by UDP-N-acetylmuramate dehydrogenase: BIS30_18455. Alternatively: UDP-N-acetylmuramate + NADP+ <=> UDP-N-acetyl-3-(1-carboxyvinyl)-D-glucosamine + NADPH + H+ (R03192, EC 1.3.1.98). Catalysed by UDP-N-acetylmuramate dehydrogenase: BIS30_18455.

## dTDP-L-Rha biosynthesis, Glc-1P => dTDP-L-Rha (module M00793, complete in this genome)
1. D-Glucose 1-phosphate => dTDP-glucose. dTTP + D-Glucose 1-phosphate <=> Diphosphate + dTDP-glucose (R02328, EC 2.7.7.24). Catalysed by glucose-1-phosphate thymidylyltransferase: BIS30_08635.
2. dTDP-glucose => dTDP-4-oxo-6-deoxy-D-glucose. dTDP-glucose <=> dTDP-4-oxo-6-deoxy-D-glucose + H2O (R06513, EC 4.2.1.46). Catalysed by dTDP-glucose 4,6-dehydratase: BIS30_08630.
3. dTDP-4-oxo-6-deoxy-D-glucose <=> dTDP-4-dehydro-beta-L-rhamnose (R06514, EC 5.1.3.13). Catalysed by dTDP-4-dehydrorhamnose 3,5-epimerase: BIS30_08620.
4. dTDP-4-dehydro-beta-L-rhamnose => dTDP-L-rhamnose. dTDP-L-rhamnose + NADP+ <=> dTDP-4-dehydro-beta-L-rhamnose + NADPH + H+ (R02777, EC 1.1.1.133). Catalysed by dTDP-4-dehydrorhamnose reductase: BIS30_08625.

## UDP-Glc biosynthesis, Glc => UDP-Glc (module M00549, complete in this genome)
1. alpha-D-Glucose => alpha-D-Glucose 6-phosphate. ATP + alpha-D-Glucose <=> ADP + alpha-D-Glucose 6-phosphate (R01786, EC 2.7.1.2). Catalysed by glucokinase: BIS30_02165.
2. alpha-D-Glucose 6-phosphate => D-Glucose 1-phosphate. D-Glucose 1-phosphate <=> alpha-D-Glucose 6-phosphate (R00959, EC 5.4.2.2). Catalysed by phosphoglucomutase: BIS30_15345.
3. D-Glucose 1-phosphate => UDP-glucose. UTP + D-Glucose 1-phosphate <=> Diphosphate + UDP-glucose (R00289, EC 2.7.7.9). Catalysed by UTP--glucose-1-phosphate uridylyltransferase: BIS30_04815, BIS30_07480, BIS30_19950.

## UDP-Gal biosynthesis, Gal => UDP-Gal (module M00554, complete in this genome)
1. alpha-D-Galactose => alpha-D-Galactose 1-phosphate. ATP + alpha-D-Galactose <=> ADP + alpha-D-Galactose 1-phosphate (R01092, EC 2.7.1.6). Catalysed by galactokinase: BIS30_08835.
2. alpha-D-Galactose 1-phosphate => UDP-alpha-D-galactose. UDP-glucose + alpha-D-Galactose 1-phosphate <=> D-Glucose 1-phosphate + UDP-alpha-D-galactose (R00955, EC 2.7.7.12). Catalysed by UDPglucose--hexose-1-phosphate uridylyltransferase: BIS30_08830.

## CDP-Abe biosynthesis, Glc-1P => CDP-Abe (module M01030, partly present)
1. D-Glucose 1-phosphate => CDP-glucose. CTP + D-Glucose 1-phosphate <=> Diphosphate + CDP-glucose (R00956, EC 2.7.7.33). Catalysed by glucose-1-phosphate cytidylyltransferase: BIS30_14255.
2. CDP-glucose => CDP-4-dehydro-6-deoxy-D-glucose. CDP-glucose <=> CDP-4-dehydro-6-deoxy-D-glucose + H2O (R02426, EC 4.2.1.45). Catalysed by CDP-glucose 4,6-dehydratase: BIS30_14260.
3. CDP-4-dehydro-6-deoxy-D-glucose => CDP-4-dehydro-3,6-dideoxy-D-glucose. Reaction R03391 or R03392. No gene is listed for this step.
4. CDP-4-dehydro-3,6-dideoxy-D-glucose => CDP-abequose. Reaction R08711. No gene is listed for this step.

## Further reactions
* D-Fructose 6-phosphate <=> D-Mannose 6-phosphate. D-Mannose 6-phosphate <=> D-Fructose 6-phosphate (R00772, EC 5.3.1.8). Catalysed by mannose-6-phosphate isomerase: BIS30_07560, BIS30_13530, BIS30_16725.
* UDP-glucose => UDP-glucuronate. UDP-glucose + H2O + 2 NAD+ <=> UDP-glucuronate + 2 NADH + 2 H+ (R00286, EC 1.1.1.22). Catalysed by UDPglucose 6-dehydrogenase: BIS30_04820, BIS30_07415, BIS30_07790.
* UDP-N-acetyl-alpha-D-glucosamine <=> UDP-N-acetyl-D-mannosamine (R00420, EC 5.1.3.14). Catalysed by UDP-N-acetylglucosamine 2-epimerase (non-hydrolysing): BIS30_07460.
* UDP-glucose <=> UDP-alpha-D-galactose (R00291, EC 5.1.3.2). Catalysed by UDP-glucose 4-epimerase: BIS30_09215.
* D-Glucose 1-phosphate => ADP-glucose. ATP + D-Glucose 1-phosphate <=> Diphosphate + ADP-glucose (R00948, EC 2.7.7.27). Catalysed by glucose-1-phosphate adenylyltransferase: BIS30_04870, glgC (BIS30_04875).
* alpha-D-Glucose 6-phosphate <=> D-Fructose 6-phosphate (R13199, EC 5.3.1.9). Catalysed by glucose-6-phosphate isomerase: BIS30_05225.
* D-Fructose => D-Fructose 6-phosphate. ATP + D-Fructose <=> ADP + D-Fructose 6-phosphate (R00760, EC 2.7.1.4). Catalysed by fructokinase: BIS30_13525, BIS30_13670.

## Modules complete in this genome
* UDP-Glc biosynthesis, Glc => UDP-Glc (M00549)
* UDP-Gal biosynthesis, Gal => UDP-Gal (M00554)
* dTDP-L-Rha biosynthesis, Glc-1P => dTDP-L-Rha (M00793)
* UDP-GlcNAc biosynthesis, prokaryotes, Fru-6P => UDP-GlcNAc (M00909)
* UDP-MurNAc biosynthesis, Fru-6P => UDP-MurNAc (M00995)
